Metabolic pathways - Sphingobium sp. SYK-6 (part 3 of 8)
KEGG pathway ssy01100
Organism: Sphingobium sp. SYK-6 (Prokaryotes > Bacteria > Alphaproteobacteria > Sphingobium)
Derived from the reference map by orthology, which does not show that the pathway is active here.

Lipoic acid biosynthesis, plants and bacteria, octanoyl-ACP => dihydrolipoyl-E2/H (module M00881, complete in this genome):
4) [Glycine cleavage system H]-N6-octanoyl-L-lysine <=> Dihydrolipoylprotein. [Glycine cleavage system H]-N6-octanoyl-L-lysine + [Fe-S] cluster scaffold protein carrying a [4Fe-4S]2+ cluster + 2 S-Adenosyl-L-methionine + 2 Reduced [2Fe-2S] ferredoxin + 8 H+ <=> Dihydrolipoylprotein + [Fe-S] cluster scaffold protein + 2 Hydrogen sulfide + 4 Fe2+ + 2 L-Methionine + 2 5'-Deoxyadenosine + 2 Oxidized [2Fe-2S] ferredoxin (R12424, EC 2.8.1.8). Catalysed by lipoyl synthase: lipA.

Zeaxanthin biosynthesis, lycopene => beta-carotene => zeaxanthin (module M01045, complete in this genome):
1) Lycopene <=> gamma-Carotene (R05341, EC 5.5.1.19). Catalysed by lycopene beta-cyclase: crtY (SLG_31720).
2) gamma-Carotene <=> beta-Carotene (R03824, EC 5.5.1.19). Catalysed by lycopene beta-cyclase: crtY.
3) beta-Carotene => beta-Cryptoxanthin. beta-Carotene + 2 Reduced ferredoxin + H+ + Oxygen <=> beta-Cryptoxanthin + 2 Oxidized ferredoxin + H2O (R07558, EC 1.14.15.24). Catalysed by beta-carotene 3-hydroxylase: crtZ (SLG_38860).
4) beta-Cryptoxanthin => Zeaxanthin. beta-Cryptoxanthin + 2 Reduced ferredoxin + H+ + Oxygen <=> Zeaxanthin + 2 Oxidized ferredoxin + H2O (R07559, EC 1.14.15.24). Catalysed by beta-carotene 3-hydroxylase: crtZ.

Serine biosynthesis, glycerate-3P => serine (module M00020, complete in this genome):
1) 3-Phospho-D-glycerate <=> 3-Phosphonooxypyruvate. 3-Phospho-D-glycerate + NAD+ <=> 3-Phosphonooxypyruvate + NADH + H+ (R01513, EC 1.1.1.95). Catalysed by D-3-phosphoglycerate dehydrogenase / 2-oxoglutarate reductase: serA (SLG_01250).
2) 3-Phosphonooxypyruvate <=> O-Phospho-L-serine. O-Phospho-L-serine + 2-Oxoglutarate <=> 3-Phosphonooxypyruvate + L-Glutamate (R04173, EC 2.6.1.52). Catalysed by phosphoserine aminotransferase: serC (SLG_01240).
3) O-Phospho-L-serine <=> L-Serine. O-Phospho-L-serine + H2O <=> L-Serine + Orthophosphate (R00582, EC 3.1.3.3). Catalysed by phosphoserine phosphatase: serB (SLG_20680).

Phenylalanine biosynthesis, chorismate => phenylpyruvate => phenylalanine (module M00024, complete in this genome):
1) Chorismate <=> Prephenate (R01715, EC 5.4.99.5). Catalysed by chorismate mutase: SLG_14970.
2) Prephenate <=> Phenylpyruvate. Prephenate <=> Phenylpyruvate + H2O + CO2 (R01373, EC 4.2.1.51). Catalysed by prephenate dehydratase: SLG_01190.
3) Phenylpyruvate <=> L-Phenylalanine. L-Phenylalanine + 2-Oxoglutarate <=> Phenylpyruvate + L-Glutamate (R00694, EC 2.6.1.1, 2.6.1.57, 2.6.1.9). Catalysed by aspartate aminotransferase: aspB (SLG_37020); histidinol-phosphate aminotransferase: hisC, SLG_04260; aromatic-amino-acid transaminase: SLG_25710.

Tyrosine biosynthesis, chorismate => arogenate => tyrosine (module M00040, complete in this genome):
1) Chorismate <=> Prephenate. Reaction R01715 (SLG_14970), as in step 1 of module M00024.
2) Prephenate <=> L-Arogenate. Oxaloacetate + L-Arogenate <=> L-Aspartate + Prephenate (R01731, EC 2.6.1.57). Catalysed by aromatic-amino-acid transaminase: SLG_25710.
3) L-Arogenate <=> L-Tyrosine. L-Arogenate + NAD+ <=> L-Tyrosine + CO2 + NADH + H+ (R00732, EC 1.3.1.43). Catalysed by cyclohexadieny/prephenate dehydrogenase: SLG_02140.

Proline biosynthesis, glutamate => proline (module M00015, complete in this genome):
1) L-Glutamate <=> L-Glutamyl 5-phosphate. ATP + L-Glutamate <=> ADP + L-Glutamyl 5-phosphate (R00239, EC 2.7.2.11). Catalysed by glutamate 5-kinase: proB (SLG_01040).
2) L-Glutamyl 5-phosphate <=> L-Glutamate 5-semialdehyde. L-Glutamate 5-semialdehyde + Orthophosphate + NADP+ <=> L-Glutamyl 5-phosphate + NADPH + H+ (R03313, EC 1.2.1.41). Catalysed by glutamate-5-semialdehyde dehydrogenase: proA (SLG_06160).
3) L-Glutamate 5-semialdehyde <=> (S)-1-Pyrroline-5-carboxylate. L-Glutamate 5-semialdehyde <=> (S)-1-Pyrroline-5-carboxylate + H2O (R03314). Non-enzymatic.
4) (S)-1-Pyrroline-5-carboxylate <=> L-Proline. L-Proline + NADP+ <=> (S)-1-Pyrroline-5-carboxylate + NADPH + H+ (R01251, EC 1.5.1.2). Catalysed by pyrroline-5-carboxylate reductase: proC (SLG_07390).

Propanoyl-CoA metabolism, propanoyl-CoA => succinyl-CoA (module M00741, complete in this genome):
1) Propanoyl-CoA <=> (S)-Methylmalonyl-CoA. ATP + Propanoyl-CoA + HCO3- <=> ADP + Orthophosphate + (S)-Methylmalonyl-CoA (R01859, EC 6.4.1.3). Catalysed by propionyl-CoA carboxylase alpha subunit: pccA (SLG_24670); propionyl-CoA carboxylase beta subunit: pccB (SLG_24740).
2) (S)-Methylmalonyl-CoA <=> (R)-Methylmalonyl-CoA. (R)-Methylmalonyl-CoA <=> (S)-Methylmalonyl-CoA (R02765, EC 5.1.99.1). Catalysed by methylmalonyl-CoA/ethylmalonyl-CoA epimerase: SLG_24720.
3) (R)-Methylmalonyl-CoA <=> Succinyl-CoA (R00833, EC 5.4.99.2). Catalysed by methylmalonyl-CoA mutase: SLG_24700.

UDP-Glc biosynthesis, Glc => UDP-Glc (module M00549, complete in this genome):
1) alpha-D-Glucose <=> alpha-D-Glucose 6-phosphate. Reaction R01786 (glk), as in step 1 of module M00001.
2) alpha-D-Glucose 6-phosphate <=> D-Glucose 1-phosphate. D-Glucose 1-phosphate <=> alpha-D-Glucose 6-phosphate (R00959, EC 5.4.2.2). Catalysed by phosphoglucomutase: pgm (SLG_08620).
3) D-Glucose 1-phosphate <=> UDP-glucose. UTP + D-Glucose 1-phosphate <=> Diphosphate + UDP-glucose (R00289, EC 2.7.7.9). Catalysed by UTP--glucose-1-phosphate uridylyltransferase: SLG_34230.

Assimilatory nitrate reduction, nitrate => ammonia (module M00531, complete in this genome):
1) Nitrate <=> Nitrite. Nitrite + Acceptor + H2O <=> Nitrate + Reduced acceptor (R00798, EC 1.7.99.-). Catalysed by assimilatory nitrate reductase catalytic subunit: SLG_27700.
2) Nitrite <=> Ammonia. Ammonia + 3 NAD+ + 2 H2O <=> Nitrite + 3 NADH + 3 H+ (R00787, EC 1.7.1.4). Catalysed by nitrite reductase [NAD(P)H] small subunit: nirD (SLG_27710); nitrite reductase [NAD(P)H] large subunit: nirB (SLG_27720). Alternatively: Ammonia + 3 NADP+ + 2 H2O <=> Nitrite + 3 NADPH + 3 H+ (R00789, EC 1.7.1.4). Catalysed by nitrite reductase [NAD(P)H] small subunit: nirD; nitrite reductase [NAD(P)H] large subunit: nirB.

Phosphatidylcholine (PC) biosynthesis, PE => PC (module M00091, complete in this genome):
1) Phosphatidylethanolamine <=> Phosphatidyl-N-methylethanolamine. S-Adenosyl-L-methionine + Phosphatidylethanolamine <=> S-Adenosyl-L-homocysteine + Phosphatidyl-N-methylethanolamine (R02056, EC 2.1.1.17). Catalysed by phosphatidylethanolamine/phosphatidyl-N-methylethanolamine N-methyltransferase: SLG_30850.
2) Phosphatidyl-N-methylethanolamine <=> Phosphatidyl-N-dimethylethanolamine. S-Adenosyl-L-methionine + Phosphatidyl-N-methylethanolamine <=> S-Adenosyl-L-homocysteine + Phosphatidyl-N-dimethylethanolamine (R03424, EC 2.1.1.71). Catalysed by phosphatidylethanolamine/phosphatidyl-N-methylethanolamine N-methyltransferase: SLG_30850.
3) Phosphatidyl-N-dimethylethanolamine <=> Phosphatidylcholine. S-Adenosyl-L-methionine + Phosphatidyl-N-dimethylethanolamine <=> S-Adenosyl-L-homocysteine + Phosphatidylcholine (R01320, EC 2.1.1.71). Catalysed by phosphatidylethanolamine/phosphatidyl-N-methylethanolamine N-methyltransferase: SLG_30850.

Phosphatidylethanolamine (PE) biosynthesis, PA => PS => PE (module M00093, complete in this genome):
1) Phosphatidate <=> CDP-diacylglycerol. CTP + Phosphatidate <=> Diphosphate + CDP-diacylglycerol (R01799, EC 2.7.7.41). Catalysed by phosphatidate cytidylyltransferase: cdsA (SLG_15480).
2) CDP-diacylglycerol <=> Phosphatidylserine. CDP-diacylglycerol + L-Serine <=> CMP + Phosphatidylserine (R01800, EC 2.7.8.8). Catalysed by CDP-diacylglycerol---serine O-phosphatidyltransferase: pssA (SLG_15420).
3) Phosphatidylserine <=> Phosphatidylethanolamine. Phosphatidylserine <=> Phosphatidylethanolamine + CO2 (R02055, EC 4.1.1.65). Catalysed by phosphatidylserine decarboxylase: psd (SLG_15410).

Arginine biosynthesis, ornithine => arginine (module M00844, complete in this genome):
1) Carbamoyl phosphate + L-Ornithine <=> L-Citrulline. Carbamoyl phosphate + L-Ornithine <=> Orthophosphate + L-Citrulline (R01398, EC 2.1.3.3). Catalysed by ornithine carbamoyltransferase: argF (SLG_34380).
2) L-Citrulline + L-Aspartate <=> N-(L-Arginino)succinate. ATP + L-Citrulline + L-Aspartate <=> AMP + Diphosphate + N-(L-Arginino)succinate (R01954, EC 6.3.4.5). Catalysed by argininosuccinate synthase: argG (SLG_33410).
3) N-(L-Arginino)succinate <=> L-Arginine + Fumarate. N-(L-Arginino)succinate <=> Fumarate + L-Arginine (R01086, EC 4.3.2.1). Catalysed by argininosuccinate lyase: argH (SLG_01840).

GDP-Man biosynthesis, Fru-6P => GDP-Man (module M01000, complete in this genome):
1) D-Fructose 6-phosphate <=> D-Mannose 6-phosphate. D-Mannose 6-phosphate <=> D-Fructose 6-phosphate (R00772, EC 5.3.1.8). Catalysed by mannose-6-phosphate isomerase: SLG_32590.
2) D-Mannose 6-phosphate <=> D-Mannose 1-phosphate (R01818, EC 5.4.2.8). Catalysed by phosphomannomutase: SLG_37770.
3) D-Mannose 1-phosphate <=> GDP-mannose. GTP + D-Mannose 1-phosphate <=> Diphosphate + GDP-mannose (R00885, EC 2.7.7.13). Catalysed by mannose-1-phosphate guanylyltransferase: SLG_03520.

Cysteine biosynthesis, serine => cysteine (module M00021, complete in this genome):
1) L-Serine <=> O-Acetyl-L-serine. L-Serine + Acetyl-CoA <=> O-Acetyl-L-serine + CoA (R00586, EC 2.3.1.30). Catalysed by serine O-acetyltransferase: cysE (SLG_08850), SLG_34250.
2) O-Acetyl-L-serine + Hydrogen sulfide <=> L-Cysteine. O-Acetyl-L-serine + Hydrogen sulfide <=> L-Cysteine + Acetate (R00897, EC 2.5.1.47). Catalysed by cysteine synthase: cysK (SLG_05810), cysK (SLG_13530).

Glutathione biosynthesis, glutamate => glutathione (module M00118, complete in this genome):
1) L-Glutamate <=> gamma-L-Glutamyl-L-cysteine. ATP + L-Glutamate + L-Cysteine <=> ADP + Orthophosphate + gamma-L-Glutamyl-L-cysteine (R00894, EC 6.3.2.2). Catalysed by glutamate---cysteine ligase: SLG_33330.
2) gamma-L-Glutamyl-L-cysteine <=> Glutathione. ATP + gamma-L-Glutamyl-L-cysteine + Glycine <=> ADP + Orthophosphate + Glutathione (R00497, EC 6.3.2.3). Catalysed by glutathione synthase: gshB (SLG_37220).

Phosphate acetyltransferase-acetate kinase pathway, acetyl-CoA => acetate (module M00579, complete in this genome):
1) Acetyl-CoA <=> Acetyl phosphate. Acetyl-CoA + Orthophosphate <=> CoA + Acetyl phosphate (R00230, EC 2.3.1.8). Catalysed by phosphate acetyltransferase: SLG_24870.
2) Acetyl phosphate <=> Acetate. ATP + Acetate <=> ADP + Acetyl phosphate (R00315, EC 2.7.2.1). Catalysed by acetate kinase: ackA (SLG_24880).

CAM (Crassulacean acid metabolism), light (module M00169, complete in this genome):
1) (S)-Malate <=> Pyruvate + CO2. (S)-Malate + NADP+ <=> Pyruvate + CO2 + NADPH + H+ (R00216, EC 1.1.1.40). Catalysed by malate dehydrogenase (oxaloacetate-decarboxylating)(NADP+): maeB (SLG_38170).
2) Pyruvate <=> Phosphoenolpyruvate. ATP + Pyruvate + Orthophosphate <=> AMP + Phosphoenolpyruvate + Diphosphate (R00206, EC 2.7.9.1). Catalysed by pyruvate, orthophosphate dikinase: ppdK (SLG_17310).

Glycogen degradation, glycogen => glucose-6P (module M00855, complete in this genome):
1) Starch <=> D-Glucose 1-phosphate. Starch + Orthophosphate <=> Amylose + D-Glucose 1-phosphate (R02111, EC 2.4.1.1). Catalysed by glycogen phosphorylase: glgP (SLG_08580), SLG_34730; 4-alpha-glucanotransferase: malQ (SLG_10340); glycogen debranching enzyme: glgX (SLG_08630).
2) D-Glucose 1-phosphate <=> D-Glucose 6-phosphate (R08639, EC 5.4.2.2). Catalysed by phosphoglucomutase: pgm.

Proline degradation, proline => glutamate (module M00970, complete in this genome):
1) L-Proline <=> (S)-1-Pyrroline-5-carboxylate. L-Proline + Quinone <=> (S)-1-Pyrroline-5-carboxylate + Hydroquinone (R01253, EC 1.5.5.2). Catalysed by RHH-type transcriptional regulator, proline utilization regulon repressor / proline dehydrogenase / delta 1-pyrroline-5-carboxylate dehydrogenase: putA (SLG_07080).
2) (S)-1-Pyrroline-5-carboxylate <=> L-Glutamate 5-semialdehyde. L-Glutamate 5-semialdehyde <=> (S)-1-Pyrroline-5-carboxylate + H2O (R03314). Non-enzymatic.
3) L-Glutamate 5-semialdehyde <=> L-Glutamate. L-Glutamate 5-semialdehyde + NADP+ + H2O <=> L-Glutamate + NADPH + H+ (R13148, EC 1.2.1.88). Catalysed by RHH-type transcriptional regulator, proline utilization regulon repressor / proline dehydrogenase / delta 1-pyrroline-5-carboxylate dehydrogenase: putA.

GDP-L-Fuc biosynthesis, GDP-Man => GDP-L-Fuc (module M01016, complete in this genome):
1) GDP-mannose <=> GDP-4-dehydro-6-deoxy-D-mannose. GDP-mannose <=> GDP-4-dehydro-6-deoxy-D-mannose + H2O (R00888, EC 4.2.1.47). Catalysed by GDPmannose 4,6-dehydratase: gmd (SLG_10180).
2) GDP-4-dehydro-6-deoxy-D-mannose <=> GDP-L-fucose. GDP-L-fucose + NADP+ <=> GDP-4-dehydro-6-deoxy-D-mannose + NADPH + H+ (R05692, EC 1.1.1.271). Catalysed by GDP-L-fucose synthase: fcl (SLG_10170).

UDP-GlcA/GalA biosynthesis, UDP-Glc => UDP-GlcA => UDP-GalA (module M00999, complete in this genome):
1) UDP-glucose <=> UDP-glucuronate. UDP-glucose + H2O + 2 NAD+ <=> UDP-glucuronate + 2 NADH + 2 H+ (R00286, EC 1.1.1.22). Catalysed by UDPglucose 6-dehydrogenase: ugd (SLG_15960), SLG_34210.
2) UDP-glucuronate <=> UDP-D-galacturonate (R01385, EC 5.1.3.6). Catalysed by UDP-glucuronate 4-epimerase: SLG_15840, SLG_34220.

UDP-ManNAcA biosynthesis, UDP-GlcNAc => UDP-ManNAcA (module M01014, complete in this genome):
1) UDP-N-acetyl-alpha-D-glucosamine <=> UDP-N-acetyl-D-mannosamine (R00420, EC 5.1.3.14). Catalysed by UDP-N-acetylglucosamine 2-epimerase (non-hydrolysing): wecB (SLG_20860).
2) UDP-N-acetyl-D-mannosamine <=> UDP-N-acetyl-D-mannosaminouronate. UDP-N-acetyl-D-mannosamine + 2 NAD+ + H2O <=> UDP-N-acetyl-D-mannosaminouronate + 2 NADH + 2 H+ (R03317, EC 1.1.1.336). Catalysed by UDP-N-acetyl-D-mannosaminuronic acid dehydrogenase: wecC (SLG_20850).

Reductive pentose phosphate cycle (Calvin cycle) (module M00165, partly present):
1) CO2 + D-Ribulose 1,5-bisphosphate <=> 3-Phospho-D-glycerate. Reaction R00024. No gene is listed for this step.
2) 3-Phospho-D-glycerate <=> 3-Phospho-D-glyceroyl phosphate. Reaction R01512 (pgk), as in step 7 of module M00001.
3) 3-Phospho-D-glyceroyl phosphate <=> D-Glyceraldehyde 3-phosphate. Reaction R01061 (SLG_23350), as in step 6 of module M00001.
4) D-Glyceraldehyde 3-phosphate <=> Glycerone phosphate. Reaction R01015 (tpiA), as in step 5 of module M00001.
5) D-Glyceraldehyde 3-phosphate + Glycerone phosphate <=> D-Fructose 1,6-bisphosphate. Reaction R01068 (SLG_23320), as in step 4 of module M00001.
6) D-Fructose 1,6-bisphosphate <=> D-Fructose 6-phosphate. Reaction R00762 (glpX), as in step 8 of module M00003.
7) D-Fructose 6-phosphate + D-Glyceraldehyde 3-phosphate <=> D-Erythrose 4-phosphate + D-Xylulose 5-phosphate. Reaction R01067 (SLG_23360), as in step 1 of module M00007.
8) D-Erythrose 4-phosphate + Glycerone phosphate <=> Sedoheptulose 1,7-bisphosphate. Sedoheptulose 1,7-bisphosphate <=> Glycerone phosphate + D-Erythrose 4-phosphate (R01829, EC 4.1.2.13). Catalysed by fructose-bisphosphate aldolase, class I: SLG_23320.
9) From the product of step 7: D-Erythrose 4-phosphate + D-Fructose 6-phosphate <=> Sedoheptulose 7-phosphate + D-Glyceraldehyde 3-phosphate. Reaction R08575 (tal), as in step 2 of module M00007.
10) From the product of step 8: Sedoheptulose 1,7-bisphosphate <=> Sedoheptulose 7-phosphate. Sedoheptulose 1,7-bisphosphate + H2O <=> Sedoheptulose 7-phosphate + Orthophosphate (R01845, EC 3.1.3.11, 3.1.3.37). Catalysed by fructose-1,6-bisphosphatase II / sedoheptulose-1,7-bisphosphatase: glpX.
11) Sedoheptulose 7-phosphate + D-Glyceraldehyde 3-phosphate <=> D-Ribose 5-phosphate + D-Xylulose 5-phosphate. Reaction R01641 (SLG_23360), as in step 3 of module M00007.
12) D-Ribose 5-phosphate <=> D-Ribulose 5-phosphate. Reaction R01056 (rpiB), as in step 5 of module M00007.
13) From the product of step 11: D-Xylulose 5-phosphate <=> D-Ribulose 5-phosphate. Reaction R01529 (rpe), as in step 4 of module M00007.
14) D-Ribulose 5-phosphate <=> D-Ribulose 1,5-bisphosphate. Reaction R01523. No gene is listed for this step.

Tetrahydrofolate biosynthesis, GTP => THF (module M00126, partly present):
1) GTP <=> Formamidopyrimidine nucleoside triphosphate. GTP + H2O <=> Formamidopyrimidine nucleoside triphosphate (R00428, EC 3.5.4.16). Catalysed by GTP cyclohydrolase IA: folE (SLG_21360).
2) Formamidopyrimidine nucleoside triphosphate <=> 2,5-Diaminopyrimidine nucleoside triphosphate. Formamidopyrimidine nucleoside triphosphate + H2O <=> 2,5-Diaminopyrimidine nucleoside triphosphate + Formate (R05046, EC 3.5.4.16). Catalysed by GTP cyclohydrolase IA: folE.
3) 2,5-Diaminopyrimidine nucleoside triphosphate <=> 2,5-Diamino-6-(5'-triphosphoryl-3',4'-trihydroxy-2'-oxopentyl)-amino-4-oxopyrimidine (R05048, EC 3.5.4.16). Catalysed by GTP cyclohydrolase IA: folE.
4) 2,5-Diamino-6-(5'-triphosphoryl-3',4'-trihydroxy-2'-oxopentyl)-amino-4-oxopyrimidine <=> 7,8-Dihydroneopterin 3'-triphosphate. 7,8-Dihydroneopterin 3'-triphosphate + H2O <=> 2,5-Diamino-6-(5'-triphosphoryl-3',4'-trihydroxy-2'-oxopentyl)-amino-4-oxopyrimidine (R04639, EC 3.5.4.16). Catalysed by GTP cyclohydrolase IA: folE.
5) 7,8-Dihydroneopterin 3'-triphosphate <=> Dihydroneopterin phosphate. Reaction R04638. No gene is listed for this step.
6) Dihydroneopterin phosphate <=> 7,8-Dihydroneopterin. Reaction R04621. No gene is listed for this step.
* Alternative to steps 5-6: 7,8-Dihydroneopterin 3'-triphosphate <=> 7,8-Dihydroneopterin. 7,8-Dihydroneopterin 3'-triphosphate + 3 H2O <=> 7,8-Dihydroneopterin + 3 Orthophosphate (R04620, EC 3.1.3.1). Catalysed by alkaline phosphatase: phoA (SLG_28000); alkaline phosphatase D: SLG_17180, SLG_30020, SLG_30900.
7) 7,8-Dihydroneopterin <=> 6-(Hydroxymethyl)-7,8-dihydropterin. Reaction R03504. No gene is listed for this step.
8) 6-(Hydroxymethyl)-7,8-dihydropterin <=> 6-Hydroxymethyl-7,8-dihydropterin diphosphate. ATP + 6-(Hydroxymethyl)-7,8-dihydropterin <=> AMP + 6-Hydroxymethyl-7,8-dihydropterin diphosphate (R03503, EC 2.7.6.3). Catalysed by 2-amino-4-hydroxy-6-hydroxymethyldihydropteridine diphosphokinase: folK (SLG_11020).
9) From the product of step 7: 6-(Hydroxymethyl)-7,8-dihydropterin <=> Dihydropteroate. 6-(Hydroxymethyl)-7,8-dihydropterin + 4-Aminobenzoate <=> Dihydropteroate + H2O (R03066, EC 2.5.1.15). Catalysed by dihydropteroate synthase: folP (SLG_20910).
10) From the product of step 8: 6-Hydroxymethyl-7,8-dihydropterin diphosphate <=> Dihydropteroate. 6-Hydroxymethyl-7,8-dihydropterin diphosphate + 4-Aminobenzoate <=> Diphosphate + Dihydropteroate (R03067, EC 2.5.1.15). Catalysed by dihydropteroate synthase: folP.
11) Dihydropteroate <=> Dihydrofolate. ATP + Dihydropteroate + L-Glutamate <=> ADP + Orthophosphate + Dihydrofolate (R02237, EC 6.3.2.12, 6.3.2.17). Catalysed by dihydrofolate synthase / folylpolyglutamate synthase: folC (SLG_13670).
12) Dihydrofolate <=> Tetrahydrofolate. Tetrahydrofolate + NAD+ <=> Dihydrofolate + NADH + H+ (R00936, EC 1.5.1.3). Catalysed by dihydrofolate reductase: folA (SLG_05410). Alternatively: Tetrahydrofolate + NADP+ <=> Dihydrofolate + NADPH + H+ (R00939, EC 1.5.1.3). Catalysed by dihydrofolate reductase: folA.

Reductive citrate cycle (Arnon-Buchanan cycle) (module M00173, partly present):
1) Acetyl-CoA <=> Pyruvate. Reaction R01196 or R10866. No gene is listed for this step.
2) Pyruvate <=> Phosphoenolpyruvate. ATP + Pyruvate + H2O <=> AMP + Phosphoenolpyruvate + Orthophosphate (R00199, EC 2.7.9.2). Catalysed by pyruvate, water dikinase: SLG_06530, SLG_06540, SLG_16880. Alternatively: Reaction R00206 (ppdK), as in step 2 of module M00169.
3) Phosphoenolpyruvate <=> Oxaloacetate. Orthophosphate + Oxaloacetate <=> H2O + Phosphoenolpyruvate + CO2 (R00345, EC 4.1.1.31). Catalysed by phosphoenolpyruvate carboxylase: ppc (SLG_06270).
4) Oxaloacetate <=> (S)-Malate. Reaction R00342 (mdh), as in step 10 of module M00009.
5) (S)-Malate <=> Fumarate. Reaction R01082 (SLG_04850, fumC), as in step 9 of module M00009.
6) Fumarate <=> Succinate. Reaction R02164 (sdhA, sdhB, sdhC, sdhD), as in step 8 of module M00009.
7) Succinate <=> Succinyl-CoA. Reaction R00405 (sucD, sucC), as in step 7 of module M00009.
8) Succinyl-CoA <=> 2-Oxoglutarate. Reaction R01197. No gene is listed for this step.
9) 2-Oxoglutarate <=> Isocitrate. Reaction R00267 (icd), as in step 3 of module M00009.
10) Isocitrate <=> cis-Aconitate. Reaction R01900 (SLG_11220, acnA), as in step 2 of module M00009.
11) cis-Aconitate <=> Citrate. Reaction R01325 (SLG_11220, acnA), as in step 2 of module M00009.
12) Citrate <=> (3S)-Citryl-CoA. Reaction R01322. No gene is listed for this step.
13) (3S)-Citryl-CoA <=> Oxaloacetate + Acetyl-CoA. Reaction R00354. No gene is listed for this step.

Pentose phosphate pathway (Pentose phosphate cycle) (module M00004, partly present):
1) beta-D-Glucose 6-phosphate <=> D-Glucono-1,5-lactone 6-phosphate. beta-D-Glucose 6-phosphate + NADP+ <=> D-Glucono-1,5-lactone 6-phosphate + NADPH + H+ (R02736, EC 1.1.1.363, 1.1.1.49). Catalysed by glucose-6-phosphate 1-dehydrogenase: zwf (SLG_32080). Alternatively: beta-D-Glucose 6-phosphate + NAD+ <=> D-Glucono-1,5-lactone 6-phosphate + NADH + H+ (R10907, EC 1.1.1.363). Catalysed by glucose-6-phosphate 1-dehydrogenase: zwf.
2) D-Glucono-1,5-lactone 6-phosphate <=> 6-Phospho-D-gluconate. Reaction R02035. No gene is listed for this step.
3) 6-Phospho-D-gluconate <=> D-Ribulose 5-phosphate. Reaction R01528 or R10221. No gene is listed for this step.
4) D-Ribulose 5-phosphate <=> D-Xylulose 5-phosphate. Reaction R01529 (rpe), as in step 4 of module M00007.
5) From the product of step 3: D-Ribulose 5-phosphate <=> D-Ribose 5-phosphate. Reaction R01056 (rpiB), as in step 5 of module M00007.
6) D-Ribose 5-phosphate + D-Xylulose 5-phosphate <=> Sedoheptulose 7-phosphate + D-Glyceraldehyde 3-phosphate. Reaction R01641 (SLG_23360), as in step 3 of module M00007.
7) Sedoheptulose 7-phosphate + D-Glyceraldehyde 3-phosphate <=> D-Erythrose 4-phosphate + D-Fructose 6-phosphate. Reaction R08575 (tal), as in step 2 of module M00007.
8) D-Erythrose 4-phosphate + D-Xylulose 5-phosphate <=> D-Fructose 6-phosphate + D-Glyceraldehyde 3-phosphate. Reaction R01067 (SLG_23360), as in step 1 of module M00007.
9) D-Fructose 6-phosphate <=> alpha-D-Glucose 6-phosphate. Reaction R13199 (pgi), as in step 2 of module M00001.
10) alpha-D-Glucose 6-phosphate <=> beta-D-Glucose 6-phosphate (R02739, EC 5.3.1.9). Catalysed by glucose-6-phosphate isomerase: pgi.

Heme biosynthesis, plants and bacteria, glutamate => heme (module M00121, partly present):
1) L-Glutamate <=> L-Glutamyl-tRNA(Glu). tRNA(Glu) + L-Glutamate + ATP <=> L-Glutamyl-tRNA(Glu) + Diphosphate + AMP (R05578, EC 6.1.1.17). Catalysed by glutamyl-tRNA synthetase: gltX (SLG_25250), gltX (SLG_36950).
2) L-Glutamyl-tRNA(Glu) <=> (S)-4-Amino-5-oxopentanoate. Reaction R04109. No gene is listed for this step.
3) (S)-4-Amino-5-oxopentanoate <=> 5-Aminolevulinate. Reaction R02272. No gene is listed for this step.
4) 5-Aminolevulinate <=> Porphobilinogen. 2 5-Aminolevulinate <=> Porphobilinogen + 2 H2O (R00036, EC 4.2.1.24). Catalysed by porphobilinogen synthase: hemB (SLG_00930).
5) Porphobilinogen <=> Hydroxymethylbilane. 4 Porphobilinogen + H2O <=> Hydroxymethylbilane + 4 Ammonia (R00084, EC 2.5.1.61). Catalysed by hydroxymethylbilane synthase: hemC (SLG_00500).
6) Hydroxymethylbilane <=> Uroporphyrinogen III. Hydroxymethylbilane <=> Uroporphyrinogen III + H2O (R03165, EC 4.2.1.75). Catalysed by uroporphyrinogen-III synthase: SLG_00510.
7) Uroporphyrinogen III <=> Coproporphyrinogen III. Uroporphyrinogen III <=> Coproporphyrinogen III + 4 CO2 (R03197, EC 4.1.1.37). Catalysed by uroporphyrinogen decarboxylase: hemE (SLG_39130).
8) Coproporphyrinogen III <=> Protoporphyrinogen IX. Coproporphyrinogen III + Oxygen <=> Protoporphyrinogen IX + 2 CO2 + 2 H2O (R03220, EC 1.3.3.3). Catalysed by coproporphyrinogen III oxidase: hemF (SLG_34300). Alternatively: Coproporphyrinogen III + 2 S-Adenosyl-L-methionine <=> Protoporphyrinogen IX + 2 CO2 + 2 L-Methionine + 2 5'-Deoxyadenosine (R06895, EC 1.3.98.3). Catalysed by oxygen-independent coproporphyrinogen III oxidase: hemN (SLG_38310).
9) Protoporphyrinogen IX <=> Protoporphyrin. Protoporphyrinogen IX + 3 Acceptor <=> Protoporphyrin + 3 Reduced acceptor (R12605, EC 1.3.99.-). Catalysed by protoporphyrinogen IX oxidase: SLG_39120.
10) Protoporphyrin <=> Heme. Protoporphyrin + Fe2+ <=> Heme + 2 H+ (R00310, EC 4.98.1.1). Catalysed by protoporphyrin/coproporphyrin ferrochelatase: hemH (SLG_38740).

Pimeloyl-ACP biosynthesis, BioC-BioH pathway, malonyl-ACP => pimeloyl-ACP (module M00572, partly present):
1) Malonyl-[acyl-carrier protein] <=> Malonyl-[acp] methyl ester. S-Adenosyl-L-methionine + Malonyl-[acyl-carrier protein] <=> S-Adenosyl-L-homocysteine + Malonyl-[acp] methyl ester (R09543, EC 2.1.1.197). Catalysed by malonyl-CoA O-methyltransferase: bioC.
2) Malonyl-[acp] methyl ester <=> 3-Ketoglutaryl-[acp] methyl ester. Malonyl-[acp] methyl ester + Malonyl-[acyl-carrier protein] <=> 3-Ketoglutaryl-[acp] methyl ester + CO2 + Acyl-carrier protein (R10115, EC 2.3.1.179). Catalysed by 3-oxoacyl-[acyl-carrier-protein] synthase II: fabF.
3) 3-Ketoglutaryl-[acp] methyl ester <=> 3-Hydroxyglutaryl-[acp] methyl ester. 3-Ketoglutaryl-[acp] methyl ester + NADPH + H+ <=> 3-Hydroxyglutaryl-[acp] methyl ester + NADP+ (R10116, EC 1.1.1.100). Catalysed by 3-oxoacyl-[acyl-carrier protein] reductase: SLG_18890, SLG_20080, fabG, SLG_28310.
4) 3-Hydroxyglutaryl-[acp] methyl ester <=> Enoylglutaryl-[acp] methyl ester. 3-Hydroxyglutaryl-[acp] methyl ester <=> Enoylglutaryl-[acp] methyl ester + H2O (R10117, EC 4.2.1.59). Catalysed by 3-hydroxyacyl-[acyl-carrier-protein] dehydratase: fabZ.
5) Enoylglutaryl-[acp] methyl ester <=> Glutaryl-[acp] methyl ester. Enoylglutaryl-[acp] methyl ester + NADPH + H+ <=> Glutaryl-[acp] methyl ester + NADP+ (R10118, EC 1.3.1.10). Catalysed by enoyl-[acyl-carrier protein] reductase I: fabI, SLG_25310.
6) Glutaryl-[acp] methyl ester <=> 3-Ketopimeloyl-[acp] methyl ester. Glutaryl-[acp] methyl ester + Malonyl-[acyl-carrier protein] <=> 3-Ketopimeloyl-[acp] methyl ester + CO2 + Acyl-carrier protein (R10119, EC 2.3.1.179). Catalysed by 3-oxoacyl-[acyl-carrier-protein] synthase II: fabF.
7) 3-Ketopimeloyl-[acp] methyl ester <=> 3-Hydroxypimeloyl-[acp] methyl ester. 3-Ketopimeloyl-[acp] methyl ester + NADPH + H+ <=> 3-Hydroxypimeloyl-[acp] methyl ester + NADP+ (R10120, EC 1.1.1.100). Catalysed by 3-oxoacyl-[acyl-carrier protein] reductase: SLG_18890, SLG_20080, fabG, SLG_28310.
8) 3-Hydroxypimeloyl-[acp] methyl ester <=> Enoylpimeloyl-[acp] methyl ester. 3-Hydroxypimeloyl-[acp] methyl ester <=> Enoylpimeloyl-[acp] methyl ester + H2O (R10121, EC 4.2.1.59). Catalysed by 3-hydroxyacyl-[acyl-carrier-protein] dehydratase: fabZ.
9) Enoylpimeloyl-[acp] methyl ester <=> Pimeloyl-[acyl-carrier protein] methyl ester. Enoylpimeloyl-[acp] methyl ester + NADPH + H+ <=> Pimeloyl-[acyl-carrier protein] methyl ester + NADP+ (R10122, EC 1.3.1.10). Catalysed by enoyl-[acyl-carrier protein] reductase I: fabI, SLG_25310.
10) Pimeloyl-[acyl-carrier protein] methyl ester <=> Pimeloyl-[acyl-carrier protein]. Reaction R09725. No gene is listed for this step.

Riboflavin biosynthesis, plants and bacteria, GTP => riboflavin/FMN/FAD (module M00125, partly present):
1) GTP <=> 2,5-Diamino-6-(5-phospho-D-ribosylamino)pyrimidin-4(3H)-one. GTP + 4 H2O <=> Formate + 2,5-Diamino-6-(5-phospho-D-ribosylamino)pyrimidin-4(3H)-one + 2 Orthophosphate (R00425, EC 3.5.4.25). Catalysed by GTP cyclohydrolase II: ribA (SLG_02010); 3,4-dihydroxy 2-butanone 4-phosphate synthase / GTP cyclohydrolase II: ribB (SLG_34830), ribB (SLG_36890).
2) 2,5-Diamino-6-(5-phospho-D-ribosylamino)pyrimidin-4(3H)-one <=> 5-Amino-6-(5'-phosphoribosylamino)uracil. 2,5-Diamino-6-(5-phospho-D-ribosylamino)pyrimidin-4(3H)-one + H2O <=> 5-Amino-6-(5'-phosphoribosylamino)uracil + Ammonia (R03459, EC 3.5.4.26). Catalysed by diaminohydroxyphosphoribosylaminopyrimidine deaminase / 5-amino-6-(5-phosphoribosylamino)uracil reductase: ribD (SLG_36920).
3) 5-Amino-6-(5'-phosphoribosylamino)uracil <=> 5-Amino-6-(5'-phospho-D-ribitylamino)uracil. 5-Amino-6-(5'-phospho-D-ribitylamino)uracil + NADP+ <=> 5-Amino-6-(5'-phosphoribosylamino)uracil + NADPH + H+ (R03458, EC 1.1.1.193). Catalysed by diaminohydroxyphosphoribosylaminopyrimidine deaminase / 5-amino-6-(5-phosphoribosylamino)uracil reductase: ribD.
4) 5-Amino-6-(5'-phospho-D-ribitylamino)uracil <=> 5-Amino-6-(1-D-ribitylamino)uracil. Reaction R07280. No gene is listed for this step.
5) New starting compound: D-Ribulose 5-phosphate <=> L-3,4-Dihydroxybutan-2-one 4-phosphate. D-Ribulose 5-phosphate <=> L-3,4-Dihydroxybutan-2-one 4-phosphate + Formate (R07281, EC 4.1.99.12). Catalysed by 3,4-dihydroxy 2-butanone 4-phosphate synthase: ribB; 3,4-dihydroxy 2-butanone 4-phosphate synthase / GTP cyclohydrolase II: ribB.
6) 5-Amino-6-(1-D-ribitylamino)uracil + L-3,4-Dihydroxybutan-2-one 4-phosphate <=> 6,7-Dimethyl-8-(D-ribityl)lumazine. 5-Amino-6-(1-D-ribitylamino)uracil + L-3,4-Dihydroxybutan-2-one 4-phosphate <=> 6,7-Dimethyl-8-(D-ribityl)lumazine + 2 H2O + Orthophosphate (R04457, EC 2.5.1.78). Catalysed by 6,7-dimethyl-8-ribityllumazine synthase: ribH (SLG_36870).
7) 6,7-Dimethyl-8-(D-ribityl)lumazine <=> Riboflavin. 2 6,7-Dimethyl-8-(D-ribityl)lumazine <=> Riboflavin + 5-Amino-6-(1-D-ribitylamino)uracil (R00066, EC 2.5.1.9). Catalysed by riboflavin synthase: ribE (SLG_36910).
8) Riboflavin <=> FMN. ATP + Riboflavin <=> ADP + FMN (R00549, EC 2.7.1.26). Catalysed by riboflavin kinase / FMN adenylyltransferase: ribF (SLG_05420).
9) FMN <=> FAD. ATP + FMN <=> Diphosphate + FAD (R00161, EC 2.7.7.2). Catalysed by riboflavin kinase / FMN adenylyltransferase: ribF.

Leucine degradation, leucine => acetoacetate + acetyl-CoA (module M00036, partly present):
1) L-Leucine <=> 4-Methyl-2-oxopentanoate. L-Leucine + 2-Oxoglutarate <=> 4-Methyl-2-oxopentanoate + L-Glutamate (R01090, EC 2.6.1.42). Catalysed by branched-chain amino acid aminotransferase: ilvE.
